MetaCyc:sucrose degradation II (sucrose synthase) in an organism or community that the file does not name
Subsystem of Model Exported from COBRA Toolbox (emilpaulitz/PCM), a genome-scale metabolic model of an organism or community that the file does not name. It holds 8 reactions and 3 genes.

1. Phosphoglucomutase (PGM_h), EC 5.4.2.2
   beta-D-glucose 6-phosphate + 0.0395638 prot_G01317 => Glucose 1-phosphate  (chloroplast)
   Genes: ATJea_5G50700

2. Phosphoglucomutase (reversible) (PGM_h_REV), EC 5.4.2.2
   Glucose 1-phosphate + 0.11664 prot_G01317 => beta-D-glucose 6-phosphate  (chloroplast)
   Genes: ATJea_5G50700

3. alpha-D-glucose 1,6-phosphomutase (R08639), EC 5.4.2.2
   2 H+, proton + Glucose 1-phosphate + 0.11664 prot_G01317 => D-Glucose 6-phosphate  (chloroplast)
   Genes: ATJea_5G50700

4. alpha-D-glucose 1,6-phosphomutase (reversible) (R08639_REV), EC 5.4.2.2
   D-Glucose 6-phosphate + 0.0395638 prot_G01317 => 2 H+, proton + Glucose 1-phosphate  (chloroplast)
   Genes: ATJea_5G50700

5. UDPG pyrophosphorylase (UGPase_h), EC 2.7.7.9
   Uridine triphosphate + H+, proton + Glucose 1-phosphate + 0.0365105 prot_G00942 => Diphosphate, Pyrophosphate + UDP-Glucose  (chloroplast)
   Genes: ATJea_3G51440

6. UDPG pyrophosphorylase (reversible) (UGPase_h_REV), EC 2.7.7.9
   Diphosphate, Pyrophosphate + UDP-Glucose + 0.0365105 prot_G00942 => Uridine triphosphate + H+, proton + Glucose 1-phosphate  (chloroplast)
   Genes: ATJea_3G51440

7. alpha-D-Glucose 6-phosphate ketol-isomerase (R02740), EC 5.3.1.9
   alpha-D-Glucose 6-phosphate + 0.00466817 prot_G01153 => D-Fructose 6-phosphate  (chloroplast)
   Genes: ATJea_4G31440

8. alpha-D-Glucose 6-phosphate ketol-isomerase (reversible) (R02740_REV), EC 5.3.1.9
   D-Fructose 6-phosphate + 0.0239154 prot_G01153 => alpha-D-Glucose 6-phosphate  (chloroplast)
   Genes: ATJea_4G31440

Genes: ATJea_5G50700, ATJea_4G31440, ATJea_3G51440